Valine, leucine, and isoleucine metabolism in Escherichia coli (genome 562.50211)
Subsystem of BiGGr 562_50211, a genome-scale metabolic model of Escherichia coli (genome 562.50211). It holds 16 reactions and 16 genes.
The model file names no subsystems; reactions are grouped by the subsystem or pathway that their identifiers have in BiGG, VMH, KEGG or MetaCyc, so a group may be only a fragment of its pathway.

- (2R,3S)-3-isopropylmalate(2-) + NAD(1-) => (2S)-2-isopropyl-3-oxosuccinate(2-) + hydron + NADH(2-) in the cytosol. 3-isopropylmalate dehydrogenase (EC 1.1.1.85), encoded by EGPMNBGA_02665 or EGPMNBGA_00920. Rhea 10892.
- (2S)-2-isopropyl-3-oxosuccinate(2-) + hydron => 4-methyl-2-oxopentanoate + CO2 in the cytosol. 2-Oxo-4-methyl-3-carboxypentanoate decarboxylation (EC 1.1.1.85), spontaneous (no gene). Rhea 25078.
- 4-methyl-2-oxopentanoate + L-glutamate(1-) => 2-oxoglutarate(2-) + L-leucine zwitterion in the cytosol. leucine transaminase (irreversible) (EC 2.6.1.42, 2.6.1.6, 2.6.1.67), encoded by EGPMNBGA_03463 or EGPMNBGA_03114. Rhea 18321.
- 2-oxoglutarate(2-) + L-isoleucine zwitterion <=> (S)-3-methyl-2-oxovalerate + L-glutamate(1-) in the cytosol. isoleucine transaminase (EC 2.6.1.42), encoded by EGPMNBGA_03463. Rhea 24801.
- 2-oxoglutarate(2-) + L-valine zwitterion <=> 3-methyl-2-oxobutanoate + L-glutamate(1-) in the cytosol. valine transaminase (EC 2.6.1.42, 2.6.1.6), encoded by EGPMNBGA_03463. Rhea 24813.
- 3-methyl-2-oxobutanoate + acetyl-CoA(4-) + H2O => (2S)-2-isopropylmalate(2-) + coenzyme A(4-) + hydron in the cytosol. 2-isopropylmalate synthase (EC 2.3.3.13), encoded by EGPMNBGA_02664. Rhea 21524.
- 2-isopropylmaleate(2-) + H2O <=> (2S)-2-isopropylmalate(2-) in the cytosol. 2-isopropylmalate hydratase (EC 4.2.1.33), encoded by EGPMNBGA_02667 and EGPMNBGA_02666. Rhea 16293.
- 2-oxobutanoate + hydron + pyruvate => (S)-2-acetyl-2-hydroxybutanoate + CO2 in the cytosol. 2-aceto-2-hydroxybutanoate synthase (EC 2.2.1.6), encoded by (EGPMNBGA_03557 and EGPMNBGA_03556) or (EGPMNBGA_02662 and EGPMNBGA_02661). Rhea 27654.
- (S)-2-acetyl-2-hydroxybutanoate + hydron + NADPH(4-) <=> (2R,3R)-2,3-dihydroxy-3-methylpentanoate + NADP(3-) in the cytosol. ketol-acid reductoisomerase (2-Acetolactate) (EC 1.1.1.86), encoded by EGPMNBGA_03459. Rhea 13493.
- (2R,3R)-2,3-dihydroxy-3-methylpentanoate => (S)-3-methyl-2-oxovalerate + H2O in the cytosol. Dihydroxy-acid dehydratase (2,3-dihydroxy-3-methylpentanoate) (EC 4.2.1.9), encoded by EGPMNBGA_03462. Rhea 27694.
- (R)-2,3-dihydroxy-3-methylbutanoate + NADP(3-) <=> (2S)-2-hydroxy-2-methyl-3-oxobutanoate + hydron + NADPH(4-) in the cytosol. ketol-acid reductoisomerase (2,3-dihydroxy-3-methylbutanoate) (EC 1.1.1.383, 1.1.1.86), encoded by EGPMNBGA_03459. Rhea 22068.
- hydron + 2 pyruvate => (2S)-2-hydroxy-2-methyl-3-oxobutanoate + CO2 in the cytosol. acetolactate synthase (EC 2.2.1.6), encoded by (EGPMNBGA_02662 and EGPMNBGA_02661) or (EGPMNBGA_03557 and EGPMNBGA_03556). Rhea 25249.
- 3-methyl-2-oxobutanoate + L-alanine <=> pyruvate + L-valine zwitterion in the cytosol. Valine-pyruvate aminotransferase (EC 2.6.1.66), encoded by EGPMNBGA_03663. Rhea 22912.
- (R)-2,3-dihydroxy-3-methylbutanoate => 3-methyl-2-oxobutanoate + H2O in the cytosol. dihydroxy-acid dehydratase (2,3-dihydroxy-3-methylbutanoate) (EC 4.2.1.9), encoded by EGPMNBGA_03462. Rhea 24809.
- (2R,3S)-3-isopropylmalate(2-) <=> 2-isopropylmaleate(2-) + H2O in the cytosol. 3-isopropylmalate dehydratase (EC 4.2.1.33), encoded by EGPMNBGA_02667 and EGPMNBGA_02666. Rhea 10676.
- L-threonine zwitterion => 2-oxobutanoate + ammonium in the cytosol. L-threonine deaminase (EC 4.3.1.19), encoded by EGPMNBGA_03461 or EGPMNBGA_04124. Rhea 22108.

Genes: EGPMNBGA_03463, EGPMNBGA_02667, EGPMNBGA_02666, EGPMNBGA_03557, EGPMNBGA_03556, EGPMNBGA_02662, EGPMNBGA_02661, EGPMNBGA_03462, EGPMNBGA_03114, EGPMNBGA_02665, EGPMNBGA_00920, EGPMNBGA_03459, EGPMNBGA_02664, EGPMNBGA_03461, EGPMNBGA_04124, EGPMNBGA_03663